Valine, leucine, and isoleucine metabolism in an organism or community that the file does not name
Subsystem of iRH830_blood.smbl (St659/SodalisFBAEvolution), a genome-scale metabolic model of an organism or community that the file does not name. It holds 14 reactions.
The model file names no subsystems; reactions are grouped by the subsystem or pathway that their identifiers have in BiGG, VMH, KEGG or MetaCyc, so a group may be only a fragment of its pathway.

reaction | equation | compartment | EC | gene rule | PMID
ACLS: Acetolactate synthase | H+ + 2 Pyruvate → (S)-2-Acetolactate + CO2 | cytosol | 2.2.1.6 | - | -
KARA1: Ketol-acid reductoisomerase (2,3-dihydroxy-3-methylbutanoate) | (S)-2-Acetolactate + H+ + Nicotinamide adenine dinucleotide phosphate - reduced ⇌ (R)-2,3-Dihydroxy-3-methylbutanoate + Nicotinamide adenine dinucleotide phosphate | cytosol | 1.1.1.383, 1.1.1.86 | - | -
DHAD1: Dihydroxy-acid dehydratase (2,3-dihydroxy-3-methylbutanoate) | (R)-2,3-Dihydroxy-3-methylbutanoate → 3-Methyl-2-oxobutanoate + H2O | cytosol | 4.2.1.9 | - | -
IPPS: 2-isopropylmalate synthase | 3-Methyl-2-oxobutanoate + Acetyl-CoA + H2O → 3-Carboxy-3-hydroxy-4-methylpentanoate + Coenzyme A + H+ | cytosol | 2.3.3.13 | - | -
IPPMIb: 2-isopropylmalate hydratase | 2-Isopropylmaleate + H2O ⇌ 3-Carboxy-3-hydroxy-4-methylpentanoate | cytosol | 4.2.1.33 | - | -
VALTA: Valine transaminase | 3-Methyl-2-oxobutanoate + L-Glutamate → 2-Oxoglutarate + L-Valine | cytosol | 2.6.1.42, 2.6.1.6 | - | -
ILETA: Isoleucine transaminase | 2-Oxoglutarate + L-Isoleucine ⇌ (S)-3-Methyl-2-oxopentanoate + L-Glutamate | cytosol | 2.6.1.42 | - | -
LEUTAi: Leucine transaminase (irreversible) | 4-Methyl-2-oxopentanoate + L-Glutamate → 2-Oxoglutarate + L-Leucine | cytosol | 2.6.1.42, 2.6.1.6, 2.6.1.67 | - | -
DHAD2: Dihydroxy-acid dehydratase (2,3-dihydroxy-3-methylpentanoate) | (R)-2,3-Dihydroxy-3-methylpentanoate → (S)-3-Methyl-2-oxopentanoate + H2O | cytosol | 4.2.1.9 | - | -
IPPMIa: 3-isopropylmalate dehydratase | 2-Isopropylmaleate + H2O → 3-Carboxy-2-hydroxy-4-methylpentanoate | cytosol | 4.2.1.33 | - | -
IPMD: 3-isopropylmalate dehydrogenase | 3-Carboxy-2-hydroxy-4-methylpentanoate + Nicotinamide adenine dinucleotide → 3-Carboxy-4-methyl-2-oxopentanoate + H+ + Nicotinamide adenine dinucleotide - reduced | cytosol | 1.1.1.85 | - | -
OMCDC: 2-Oxo-4-methyl-3-carboxypentanoate decarboxylation | 3-Carboxy-4-methyl-2-oxopentanoate + H+ → 4-Methyl-2-oxopentanoate + CO2 | cytosol | 1.1.1.85 | - | -
THRD_L: L-threonine deaminase | L-Threonine → 2-Oxobutanoate + Ammonium | cytosol | 4.3.1.19 | - | -
ACHBS: 2-aceto-2-hydroxybutanoate synthase | 2-Oxobutanoate + H+ + Pyruvate → (S)-2-Aceto-2-hydroxybutanoate + CO2 | cytosol | 2.2.1.6 | - | -